# De Novo Triacylglycerol Biosynthesis TG(8:0/15:0/15:0) (SMP0104831, PW105872)

Organism: Rattus norvegicus
Category: Metabolic

## Description
A triglyceride (TG, triacylglycerol, TAG, or triacylglyceride) is an ester derived from glycerol and three fatty acids. Triglycerides are the main constituents of body fat in humans and other animals, as well as vegetable fat. They are also present in the blood to enable the bidirectional transference of adipose fat and blood glucose from the liver, and are a major component of human skin oils (Wikipedia). De novo biosynthesis of triglycerides is also known as the phosphatidic acid pathway, and it is mainly associated with the liver and adipose tissue. All membrane-localized enzymes are coloured dark green in the image. First, dihydroxyacetone phosphate (or glycerone phosphate) from glycolysis is used by the cytosolic enzyme glycerol-3-phosphate dehydrogenase [NAD(+)] to synthesize sn-glycerol 3-phosphate. Second, the mitochondrial outer membrane enzyme glycerol-3-phosphate acyltransferase esterifies an acyl-group to the sn-1 position of sn-glycerol 3-phosphate to form 1-acyl-sn-glycerol 3-phosphate (lysophosphatidic acid or LPA). The next three steps are localized to the endoplasmic reticulum membrane. The enzyme 1-acyl-sn-glycerol-3-phosphate acyltransferase converts LPA into phosphatidic acid (1,2-diacyl-sn-glycerol 3-phosphate) by esterifying an acyl-group to the sn-2 position of the glycerol backbone. Next, magnesium-dependent phosphatidate phosphatase catalyzes the conversion of phosphatidic acid into diacylglycerol. Last, the enzyme diacylglycerol O-acyltransferase synthesizes triacylglycerol from diacylglycerol and a fatty acyl-CoA.

## Reactions
1. NADH + Dihydroxyacetone phosphate + Hydrogen Ion => NAD + Glycerol 3-phosphate; enzyme: Glycerol-3-phosphate dehydrogenase [NAD(+)], cytoplasmic (Gpd1l)
2. Octanoyl-CoA + Glycerol 3-phosphate => Coenzyme A + LPA(8:0/0:0); enzyme: Glycerol-3-phosphate acyltransferase 2, mitochondrial (Gpat2)
3. Transport: LPA(8:0/0:0) [Mitochondrial Outer Membrane] => LPA(8:0/0:0) [Endoplasmic Reticulum Membrane]
4. LPA(8:0/0:0) + Pentadecanoyl-CoA => Coenzyme A + PA(8:0/15:0); enzyme: 1-acylglycerol-3-phosphate O-acyltransferase 1
5. Water + PA(8:0/15:0) => DG(8:0/15:0/0:0) + Phosphate; enzyme: Lipin 2
6. Pentadecanoyl-CoA + DG(8:0/15:0/0:0) => Coenzyme A + TG(8:0/15:0/15:0); enzyme: Diacylglycerol O-acyltransferase (Dgat1)

## Linked pathways
Glycolysis via Dihydroxyacetone phosphate

## Proteins
Glycerol-3-phosphate dehydrogenase [NAD(+)] (Gpd1l, D3ZAP9); Glycerol-3-phosphate acyltransferase 2, mitochondrial (Gpat2, D3ZI76); 1-acylglycerol-3-phosphate O-acyltransferase 1; Lipin 2; Diacylglycerol O-acyltransferase 1 (Dgat1, Q9ERM3)

## Metabolites
Coenzyme A; DG(8:0/15:0/0:0); Dihydroxyacetone phosphate; Glycerol 3-phosphate; Hydrogen Ion; LPA(8:0/0:0); NAD; NADH; Octanoyl-CoA; PA(8:0/15:0); Pentadecanoyl-CoA; Phosphate; TG(8:0/15:0/15:0); Water